AGORA2 Salmonella enterica subsp enterica serovar Enteritidis str CVM 56 3991: Glutathione metabolism
Organism: Salmonella enterica subsp enterica serovar Enteritidis str CVM 56 3991
8 reactions and 12 genes.

reaction | equation | compartment | EC | gene rule | PMID
5GLUP5T1: (5-Glutamyl)-peptide:amino-acid 5-glutamyltransferase | L-3-Cyanoalanine + L-glutamate + H+ ⇌ gamma-Glutamyl-beta-cyanoalanine + H2O | cytosol | 2.3.2.2 | SEEE3991_RS38190 | -
5GLUP5T2: (5-Glutamyl)-peptide:amino-acid 5-glutamyltransferase | L-3-Cyanoalanine + L-glutamate + 2 H+ → gamma-Glutamyl-3-aminopropiononitrile + CO2 + H2O | cytosol | 2.3.2.2 | SEEE3991_RS38190 | -
AMPTASECG: Alanyl Aminopeptidase (Cys-Gly) | L-cysteinylglycine + H2O → L-cysteine + Glycine | cytosol | 3.4.11.1, 3.4.11.2, 3.4.11.23, 3.4.13.-, 3.4.13.18 | SEEE3991_RS28875 or SEEE3991_RS41615 or SEEE3991_RS35810 or SEEE3991_RS33405 or SEEE3991_RS36440 or SEEE3991_RS42700 or (SEEE3991_RS36440 or SEEE3991_RS33055) | -
GLUCYS: Gamma-Glutamylcysteine Synthetase | ATP + L-cysteine + L-glutamate → ADP + gamma-L-Glutamyl-L-cysteine + H+ + phosphate | cytosol | 6.3.2.2 | SEEE3991_RS43330 | -
GTHS: Glutathione Synthetase | ATP + gamma-L-Glutamyl-L-cysteine + Glycine → ADP + Reduced glutathione + H+ + phosphate | cytosol | 6.3.2.3 | SEEE3991_RS30685 | -
GTHP: Glutathione Peroxidase | 2 Reduced glutathione + Hydrogen peroxide → Oxidized glutathione + 2 H2O | cytosol | 1.11.1.9 | SEEE3991_RS36885 | -
GTHRD: glutathione disulfide reductase | 2 Reduced glutathione + NADP+ ⇌ Oxidized glutathione + H+ + NADPH | cytosol | 1.8.1.7 | SEEE3991_RS37965 | -
GGTA: Gamma-glutamyltransferase | L-cysteinylglycine + L-glutamate → Reduced glutathione + H2O | cytosol | 2.3.2.2 | SEEE3991_RS38190 | -

Genes: SEEE3991_RS38190, SEEE3991_RS28875, SEEE3991_RS41615, SEEE3991_RS35810, SEEE3991_RS33405, SEEE3991_RS36440, SEEE3991_RS42700, SEEE3991_RS33055, SEEE3991_RS43330, SEEE3991_RS36885, SEEE3991_RS37965, SEEE3991_RS30685